Achromobacter xylosoxidans GCA_010815595.1 (cristalzucsd/Achromobacter_xylosoxidans): Folate Metabolism
Organism: Achromobacter xylosoxidans
8 reactions and 18 genes.
The model file names no subsystems; reactions are grouped by the subsystem or pathway that their identifiers have in BiGG, VMH, KEGG or MetaCyc, so a group may be only a fragment of its pathway.

1. Glycolaldehyde dehydrogenase, EC 1.2.1.21
   NAD+ + H2O + Glycolaldehyde → 2 H+ + Glycolate + NADH  (cytoplasm)
   Genes: G_NEV07257__46__1 or G_NEV07208__46__1 or G_NEV07208__46__1 or G_NEV07208__46__1 or G_NEV06601__46__1 or G_NEV05104__46__1 or G_NEV04184__46__1 or G_NEV03566__46__1

2. Formyltetrahydrofolate deformylase, EC 3.5.1.10
   10-Formyltetrahydrofolate + H2O → H+ + 5,6,7,8-Tetrahydrofolate + Formate  (cytoplasm)
   Genes: G_NEV08700__46__1

3. Glycine Cleavage System, EC 1.4.4.2, 1.8.1.4, 2.1.2.10
   NAD+ + 5,6,7,8-Tetrahydrofolate + Glycine → Ammonium + 5,10-Methylenetetrahydrofolate + NADH + CO2  (cytoplasm)
   Genes: (G_NEV06128__46__1 and G_NEV04446__46__1 and G_NEV08191__46__1 and G_NEV07318__46__1 and G_NEV07109__46__1) or (G_NEV05271__46__1 and G_NEV05269__46__1 and G_NEV05270__46__1)

4. Methylenetetrahydrofolate dehydrogenase (NADP), EC 1.5.1.5
   NADP+ + 5,10-Methylenetetrahydrofolate ⇌ 5,10-Methenyltetrahydrofolate + NADPH  (cytoplasm)
   Genes: G_NEV08186__46__1

5. Methenyltetrahydrofolate cyclohydrolase, EC 3.5.4.9, 1.5.1.15
   H2O + 5,10-Methenyltetrahydrofolate ⇌ 10-Formyltetrahydrofolate + H+  (cytoplasm)
   Genes: G_NEV08186__46__1

6. Tetrahydrofolate aminomethyltransferase, EC 2.1.2.10
   H2O + 5,10-Methenyltetrahydrofolate → H+ + 5-Formyltetrahydrofolate  (cytoplasm)
   Genes: G_NEV05271__46__1

7. Aminomethyltransferase, EC 2.1.2.10
   H+ + 5-Formyltetrahydrofolate → H2O + 5,10-Methenyltetrahydrofolate  (cytoplasm)
   Genes: G_NEV05271__46__1 or G_NEV04399__46__1

8. 5,10-methylenetetrahydrofolate reductase (NADH), EC 1.5.1.20
   2 H+ + 5,10-Methylenetetrahydrofolate + NADH → 5-Methyltetrahydrofolate + NAD+  (cytoplasm)
   Genes: G_NEV04406__46__1

Genes: G_NEV08700__46__1, G_NEV06128__46__1, G_NEV04446__46__1, G_NEV08191__46__1, G_NEV07318__46__1, G_NEV07109__46__1, G_NEV05271__46__1, G_NEV05269__46__1, G_NEV05270__46__1, G_NEV07257__46__1, G_NEV07208__46__1, G_NEV06601__46__1, G_NEV05104__46__1, G_NEV04184__46__1, G_NEV03566__46__1, G_NEV04399__46__1, G_NEV08186__46__1, G_NEV04406__46__1